A KEGG organism pathway
Organism: Onychostoma macrolepis (Eukaryotes > Animals > Fishes > Cypriniformes) (part 6 of 14)
The steps and any description are KEGG's general ones. This genome's genes are matched to them by orthology.

## Reaction sequence 91 (genes listed for only part of it)
7) 3alpha,7alpha,12alpha,26-Tetrahydroxy-5beta-cholestane <=> 3alpha,7alpha,12alpha-Trihydroxy-5beta-cholestan-26-al (R08759, EC 1.14.15.15). Catalysed by cholestanetriol 26-monooxygenase: 131542011, 131546658, 131547049, 131547580.
8) 3alpha,7alpha,12alpha-Trihydroxy-5beta-cholestan-26-al <=> 3alpha,7alpha,12alpha-Trihydroxy-5beta-cholestanoate. 3alpha,7alpha,12alpha-Trihydroxy-5beta-cholestan-26-al + Oxygen + 2 H+ + 2 Reduced adrenal ferredoxin <=> 3alpha,7alpha,12alpha-Trihydroxy-5beta-cholestanoate + H2O + 2 Oxidized adrenal ferredoxin (R08761, EC 1.14.15.15). Catalysed by cholestanetriol 26-monooxygenase: 131542011, 131546658, 131547049, 131547580.
9) 3alpha,7alpha,12alpha-Trihydroxy-5beta-cholestanoate <=> (25R)-3alpha,7alpha,12alpha-Trihydroxy-5beta-cholestan-26-oyl-CoA. Reaction R08733. No gene is listed for this step.
10) (25R)-3alpha,7alpha,12alpha-Trihydroxy-5beta-cholestan-26-oyl-CoA <=> (25S)-3alpha,7alpha,12alpha-Trihydroxy-5beta-cholestan-26-oyl-CoA (R08734, EC 5.1.99.4). Catalysed by alpha-methylacyl-CoA racemase: amacr (131528198).
11) (25S)-3alpha,7alpha,12alpha-Trihydroxy-5beta-cholestan-26-oyl-CoA <=> (24E)-3alpha,7alpha,12alpha-Trihydroxy-5beta-cholest-24-enoyl-CoA. Reaction R08735. No gene is listed for this step.
12) (24E)-3alpha,7alpha,12alpha-Trihydroxy-5beta-cholest-24-enoyl-CoA <=> (24R,25R)-3alpha,7alpha,12alpha,24-Tetrahydroxy-5beta-cholestanoyl-CoA. (24R,25R)-3alpha,7alpha,12alpha,24-Tetrahydroxy-5beta-cholestanoyl-CoA <=> (24E)-3alpha,7alpha,12alpha-Trihydroxy-5beta-cholest-24-enoyl-CoA + H2O (R04813, EC 4.2.1.107). Catalysed by (3R)-3-hydroxyacyl-CoA dehydrogenase / 3a,7a,12a-trihydroxy-5b-cholest-24-enoyl-CoA hydratase / enoyl-CoA hydratase 2: hsd17b4.
13) (24R,25R)-3alpha,7alpha,12alpha,24-Tetrahydroxy-5beta-cholestanoyl-CoA <=> 3alpha,7alpha,12alpha-Trihydroxy-5beta-24-oxocholestanoyl-CoA. (24R,25R)-3alpha,7alpha,12alpha,24-Tetrahydroxy-5beta-cholestanoyl-CoA + NAD+ <=> 3alpha,7alpha,12alpha-Trihydroxy-5beta-24-oxocholestanoyl-CoA + NADH + H+ (R04812, EC 1.1.1.-). Catalysed by (3R)-3-hydroxyacyl-CoA dehydrogenase / 3a,7a,12a-trihydroxy-5b-cholest-24-enoyl-CoA hydratase / enoyl-CoA hydratase 2: hsd17b4.
14) 3alpha,7alpha,12alpha-Trihydroxy-5beta-24-oxocholestanoyl-CoA <=> Choloyl-CoA. Propanoyl-CoA + Choloyl-CoA <=> CoA + 3alpha,7alpha,12alpha-Trihydroxy-5beta-24-oxocholestanoyl-CoA (R03719, EC 2.3.1.176). Catalysed by sterol carrier protein 2: scp2a.
15) Choloyl-CoA <=> Cholic acid. Choloyl-CoA + H2O <=> Cholic acid + CoA (R07296, EC 3.1.2.27). Catalysed by acyl-CoA thioesterase 8: acot8 (131549586).
16) From the product of step 2: 7alpha-Hydroxycholest-4-en-3-one <=> 7alpha-Hydroxy-5beta-cholestan-3-one. Reaction R04817. No gene is listed for this step.
17) 7alpha-Hydroxy-5beta-cholestan-3-one <=> 3alpha,7alpha-Dihydroxy-5beta-cholestane. Reaction R04818 or R04819. No gene is listed for this step.
18) 3alpha,7alpha-Dihydroxy-5beta-cholestane <=> 3alpha,7alpha,26-Trihydroxy-5beta-cholestane. 3alpha,7alpha-Dihydroxy-5beta-cholestane + Oxygen + 2 H+ + 2 Reduced adrenal ferredoxin <=> 3alpha,7alpha,26-Trihydroxy-5beta-cholestane + H2O + 2 Oxidized adrenal ferredoxin (R04806, EC 1.14.15.15). Catalysed by cholestanetriol 26-monooxygenase: 131542011, 131546658, 131547049, 131547580.
19) 3alpha,7alpha,26-Trihydroxy-5beta-cholestane <=> 3alpha,7alpha-Dihydroxy-5beta-cholestan-26-al (R08758, EC 1.14.15.15). Catalysed by cholestanetriol 26-monooxygenase: 131542011, 131546658, 131547049, 131547580.
20) 3alpha,7alpha-Dihydroxy-5beta-cholestan-26-al <=> 3alpha,7alpha-Dihydroxy-5beta-cholestanate. 3alpha,7alpha-Dihydroxy-5beta-cholestan-26-al + Oxygen + 2 H+ + 2 Reduced adrenal ferredoxin <=> 3alpha,7alpha-Dihydroxy-5beta-cholestanate + H2O + 2 Oxidized adrenal ferredoxin (R08760, EC 1.14.15.15). Catalysed by cholestanetriol 26-monooxygenase: 131542011, 131546658, 131547049, 131547580.
21) 3alpha,7alpha-Dihydroxy-5beta-cholestanate <=> (25R)-3alpha,7alpha-Dihydroxy-5beta-cholestanoyl-CoA. Reaction R08738. No gene is listed for this step.
22) (25R)-3alpha,7alpha-Dihydroxy-5beta-cholestanoyl-CoA <=> (25S)-3alpha,7alpha-Dihydroxy-5beta-cholestanoyl-CoA (R08739, EC 5.1.99.4). Catalysed by alpha-methylacyl-CoA racemase: amacr.
23) (25S)-3alpha,7alpha-Dihydroxy-5beta-cholestanoyl-CoA <=> (24E)-3alpha,7alpha-Dihydroxy-5beta-cholest-24-enoyl-CoA. Reaction R08740. No gene is listed for this step.
24) (24E)-3alpha,7alpha-Dihydroxy-5beta-cholest-24-enoyl-CoA <=> (24R,25R)-3alpha,7alpha,24-Trihydroxy-5beta-cholestanoyl-CoA. (24E)-3alpha,7alpha-Dihydroxy-5beta-cholest-24-enoyl-CoA + H2O <=> (24R,25R)-3alpha,7alpha,24-Trihydroxy-5beta-cholestanoyl-CoA (R04809, EC 4.2.1.107). Catalysed by (3R)-3-hydroxyacyl-CoA dehydrogenase / 3a,7a,12a-trihydroxy-5b-cholest-24-enoyl-CoA hydratase / enoyl-CoA hydratase 2: hsd17b4.
25) (24R,25R)-3alpha,7alpha,24-Trihydroxy-5beta-cholestanoyl-CoA <=> 3alpha,7alpha-Dihydroxy-5beta-24-oxocholestanoyl-CoA. (24R,25R)-3alpha,7alpha,24-Trihydroxy-5beta-cholestanoyl-CoA + NAD+ <=> 3alpha,7alpha-Dihydroxy-5beta-24-oxocholestanoyl-CoA + NADH + H+ (R04810, EC 1.1.1.-). Catalysed by (3R)-3-hydroxyacyl-CoA dehydrogenase / 3a,7a,12a-trihydroxy-5b-cholest-24-enoyl-CoA hydratase / enoyl-CoA hydratase 2: hsd17b4.
26) 3alpha,7alpha-Dihydroxy-5beta-24-oxocholestanoyl-CoA <=> Chenodeoxycholoyl-CoA. Propanoyl-CoA + Chenodeoxycholoyl-CoA <=> CoA + 3alpha,7alpha-Dihydroxy-5beta-24-oxocholestanoyl-CoA (R04811, EC 2.3.1.176). Catalysed by sterol carrier protein 2: scp2a.
27) Chenodeoxycholoyl-CoA <=> Chenodeoxycholate. Chenodeoxycholate + CoA <=> Chenodeoxycholoyl-CoA + H2O (R03974, EC 3.1.2.27). Catalysed by acyl-CoA thioesterase 8: acot8.

## Reaction sequence 92
1) 1-Phosphatidyl-D-myo-inositol <=> (GlcNAc)1 (Ino-P)1. UDP-N-acetyl-D-glucosamine + 1-Phosphatidyl-D-myo-inositol <=> UDP + G00143 (R05916, EC 2.4.1.198). Catalysed by phosphatidylinositol N-acetylglucosaminyltransferase subunit A: piga (131547475); phosphatidylinositol N-acetylglucosaminyltransferase subunit H: pigh (131527144); phosphatidylinositol N-acetylglucosaminyltransferase subunit C: pigc (131526861); phosphatidylinositol N-acetylglucosaminyltransferase subunit Q: pigq (131536872); phosphatidylinositol N-acetylglucosaminyltransferase subunit P: pigp (131548205); dolichol phosphate-mannose biosynthesis regulatory protein: dpm2 (131540888).
2) (GlcNAc)1 (Ino-P)1 <=> (GlcN)1 (Ino-P)1. G00143 + H2O <=> G00144 + Acetate (R05917, EC 3.5.1.89). Catalysed by N-acetylglucosaminylphosphatidylinositol deacetylase: pigl (131540227).
3) (GlcN)1 (Ino-P)1 <=> (GlcN)1 (Ino(acyl)-P)1. G00144 + Palmitoyl-CoA <=> G00145 + CoA (R05918, EC 2.3.-.-). Catalysed by glucosaminylphosphatidylinositol acyltransferase: pigw (131541103).
4) (GlcN)1 (Ino(acyl)-P)1 <=> (GlcN)1 (Ino(acyl)-P)1 (Man)1. Dolichyl phosphate D-mannose + G00145 <=> Dolichyl phosphate + G00146 (R05919, EC 2.4.1.-). Catalysed by GPI mannosyltransferase 1 subunit M: pigm (131533059); GPI mannosyltransferase 1 subunit X: pigx (131530471).
5) (GlcN)1 (Ino(acyl)-P)1 (Man)1 <=> (GlcN)1 (Ino(acyl)-P)1 (Man)2. G00146 + Dolichyl phosphate D-mannose <=> G13128 + Dolichyl phosphate (R12350, EC 2.4.1.-). Catalysed by GPI mannosyltransferase 2: pigv (131521498).
6) (GlcN)1 (Ino(acyl)-P)1 (Man)2 <=> (GlcN)1 (Ino(acyl)-P)1 (Man)2 (EtN)1 (P)1. G13128 + Phosphatidylethanolamine <=> G00148 + 1,2-Diacyl-sn-glycerol (R12351, EC 2.7.-.-). Catalysed by GPI ethanolamine phosphate transferase 1: pign (131533062).
7) (GlcN)1 (Ino(acyl)-P)1 (Man)2 (EtN)1 (P)1 <=> (GlcN)1 (Ino(acyl)-P)1 (Man)3 (EtN)1 (P)1. Dolichyl phosphate D-mannose + G00148 <=> Dolichyl phosphate + G00149 (R05922, EC 2.4.1.-). Catalysed by GPI mannosyltransferase 3: pigb (131524258).
8) (GlcN)1 (Ino(acyl)-P)1 (Man)3 (EtN)1 (P)1 <=> (GlcN)1 (Ino(acyl)-P)1 (Man)3 (EtN)2 (P)2. Phosphatidylethanolamine + G00149 <=> 1,2-Diacyl-sn-glycerol + G13044 (R08107, EC 2.7.-.-). Catalysed by GPI ethanolamine phosphate transferase 2/3 subunit F: pigf (131551000); GPI ethanolamine phosphate transferase 3 subunit O: pigo (131547804).
9) (GlcN)1 (Ino(acyl)-P)1 (Man)3 (EtN)2 (P)2 <=> (GlcN)1 (Ino(acyl)-P)1 (Man)3 (EtN)3 (P)3. Phosphatidylethanolamine + G13044 <=> 1,2-Diacyl-sn-glycerol + G13152 (R12702, EC 2.7.-.-). Catalysed by GPI ethanolamine phosphate transferase 2/3 subunit F: pigf; ethanolamine phosphate transferase 2 subunit G: pigg (131553259).

## Reaction sequence 93 (genes listed for only part of it)
1) D-Ribulose 1,5-bisphosphate <=> 2-Phosphoglycolate + 3-Phospho-D-glycerate. Reaction R03140. No gene is listed for this step.
2) 2-Phosphoglycolate <=> Glycolate. 2-Phosphoglycolate + H2O <=> Glycolate + Orthophosphate (R01334, EC 3.1.3.18). Catalysed by phosphoglycolate phosphatase: pgp (131550509).
3) Glycolate + Oxygen <=> Glyoxylate + Hydrogen peroxide (R00475, EC 1.1.3.15). Catalysed by (S)-2-hydroxy-acid oxidase: hao1 (131523509), hao2 (131546786).
4) Hydrogen peroxide => Oxygen. 2 Hydrogen peroxide <=> Oxygen + 2 H2O (R00009, EC 1.11.1.6). Catalysed by catalase: cat (131534071).
5) From the product of step 3: Glyoxylate + L-Glutamate <=> 2-Oxoglutarate + Glycine. Glycine + 2-Oxoglutarate <=> Glyoxylate + L-Glutamate (R00372, EC 2.6.1.44). Catalysed by alanine-glyoxylate transaminase / (R)-3-amino-2-methylpropionate-pyruvate transaminase: agxt2 (131528318); alanine-glyoxylate transaminase / serine-glyoxylate transaminase / serine-pyruvate transaminase: agxtb (131532526), agxta (131542756).
Alternative to step 5: Glyoxylate <=> Glycine. L-Alanine + Glyoxylate <=> Pyruvate + Glycine (R00369, EC 2.6.1.44). Catalysed by alanine-glyoxylate transaminase / (R)-3-amino-2-methylpropionate-pyruvate transaminase: agxt2; alanine-glyoxylate transaminase / serine-glyoxylate transaminase / serine-pyruvate transaminase: agxtb, agxta.
6) Glycine <=> L-Serine. Reaction R00945 (shmt1, shmt2), as in step 1 of reaction sequence 38.
7) L-Serine + Glyoxylate <=> Hydroxypyruvate + Glycine (R00588, EC 2.6.1.45). Catalysed by alanine-glyoxylate transaminase / serine-glyoxylate transaminase / serine-pyruvate transaminase: agxtb, agxta.
8) Hydroxypyruvate <=> D-Glycerate. D-Glycerate + NAD+ <=> Hydroxypyruvate + NADH + H+ (R01388, EC 1.1.1.81). Catalysed by glyoxylate/hydroxypyruvate reductase: grhprb (131536897), grhpra (131553106). Alternatively: D-Glycerate + NADP+ <=> Hydroxypyruvate + NADPH + H+ (R01392, EC 1.1.1.79, 1.1.1.81). Catalysed by glyoxylate/hydroxypyruvate reductase: grhprb, grhpra.
9) D-Glycerate <=> 3-Phospho-D-glycerate. Reaction R01514. No gene is listed for this step.
10) From the product of step 7: Glycine <=> Ammonia. Reaction R01221 (gldc, dldh, amt, gcsha, gcshb), as in step 4 of reaction sequence 54.

## Reaction sequence 94 (genes listed for only part of it)
1) GTP <=> Formamidopyrimidine nucleoside triphosphate. Reaction R00428 (gch1, gch2), as in step 1 of reaction sequence 30.
2) Formamidopyrimidine nucleoside triphosphate <=> 2,5-Diaminopyrimidine nucleoside triphosphate. Reaction R05046 (gch1, gch2), as in step 2 of reaction sequence 30.
3) 2,5-Diaminopyrimidine nucleoside triphosphate <=> 2,5-Diamino-6-(5'-triphosphoryl-3',4'-trihydroxy-2'-oxopentyl)-amino-4-oxopyrimidine. Reaction R05048 (gch1, gch2), as in step 3 of reaction sequence 30.
4) 2,5-Diamino-6-(5'-triphosphoryl-3',4'-trihydroxy-2'-oxopentyl)-amino-4-oxopyrimidine <=> 7,8-Dihydroneopterin 3'-triphosphate. Reaction R04639 (gch1, gch2), as in step 4 of reaction sequence 30.
5) 7,8-Dihydroneopterin 3'-triphosphate <=> Dihydroneopterin phosphate. Reaction R04638. No gene is listed for this step.
6) Dihydroneopterin phosphate <=> 7,8-Dihydroneopterin. Reaction R04621. No gene is listed for this step.
Alternative to steps 5-6: 7,8-Dihydroneopterin 3'-triphosphate <=> 7,8-Dihydroneopterin. 7,8-Dihydroneopterin 3'-triphosphate + 3 H2O <=> 7,8-Dihydroneopterin + 3 Orthophosphate (R04620, EC 3.1.3.1). Catalysed by alkaline phosphatase: alp3 (131520959), alpi.2 (131530503), alpi.1 (131530599), alpl (131549753).
7) 7,8-Dihydroneopterin <=> 6-(Hydroxymethyl)-7,8-dihydropterin. Reaction R03504. No gene is listed for this step.
8) 6-(Hydroxymethyl)-7,8-dihydropterin <=> 6-Hydroxymethyl-7,8-dihydropterin diphosphate. Reaction R03503. No gene is listed for this step.
9) From the product of step 7: 6-(Hydroxymethyl)-7,8-dihydropterin <=> Dihydropteroate. Reaction R03066. No gene is listed for this step.
10) From the product of step 8: 6-Hydroxymethyl-7,8-dihydropterin diphosphate <=> Dihydropteroate. Reaction R03067. No gene is listed for this step.
11) Dihydropteroate <=> Dihydrofolate. ATP + Dihydropteroate + L-Glutamate <=> ADP + Orthophosphate + Dihydrofolate (R02237, EC 6.3.2.17). Catalysed by folylpolyglutamate synthase: fpgs (131529314).
12) Dihydrofolate <=> Tetrahydrofolate. Tetrahydrofolate + NAD+ <=> Dihydrofolate + NADH + H+ (R00936, EC 1.5.1.3). Catalysed by dihydrofolate reductase: zgc:153031 (131524867), dhfr (131541748). Alternatively: Tetrahydrofolate + NADP+ <=> Dihydrofolate + NADPH + H+ (R00939, EC 1.5.1.3). Catalysed by dihydrofolate reductase: zgc:153031, dhfr.

## Reaction sequence 95 (genes listed for only part of it)
1) L-Tryptophan <=> L-Formylkynurenine. Reaction R00678 (tdo2b, tdo2a, 131545248, ido1), as in step 1 of reaction sequence 23.
2) L-Formylkynurenine <=> L-Kynurenine. Reaction R01959 (afmid), as in step 2 of reaction sequence 23.
3) L-Kynurenine <=> 3-Hydroxy-L-kynurenine. Reaction R01960 (131552671), as in step 3 of reaction sequence 23.
4) 3-Hydroxy-L-kynurenine <=> 3-Hydroxyanthranilate. Reaction R02668 (kynu), as in step 4 of reaction sequence 23.
5) 3-Hydroxyanthranilate <=> 2-Amino-3-carboxymuconate semialdehyde. Reaction R02665 (haao), as in step 5 of reaction sequence 23.
6) 2-Amino-3-carboxymuconate semialdehyde <=> Quinolinate. Quinolinate + H2O <=> 2-Amino-3-carboxymuconate semialdehyde (R04293). Non-enzymatic.
7) Quinolinate <=> Nicotinate D-ribonucleotide. Reaction R03348. No gene is listed for this step.
8) Nicotinate D-ribonucleotide <=> Deamino-NAD+. ATP + Nicotinate D-ribonucleotide <=> Diphosphate + Deamino-NAD+ (R03005, EC 2.7.7.1, 2.7.7.18). Catalysed by nicotinamide mononucleotide adenylyltransferase: nmnat3 (131523528), nmnat1 (131532631), nmnat2 (131533252).
9) Deamino-NAD+ <=> NAD+. ATP + Deamino-NAD+ + L-Glutamine + H2O <=> AMP + Diphosphate + NAD+ + L-Glutamate (R00257, EC 6.3.5.1). Catalysed by NAD+ synthase (glutamine-hydrolysing): nadsyn1 (131544107).

## Reaction sequence 96
1) L-Glutamine <=> Carbamoyl phosphate. 2 ATP + L-Glutamine + HCO3- + H2O <=> 2 ADP + Orthophosphate + L-Glutamate + Carbamoyl phosphate (R00575, EC 6.3.5.5). Catalysed by carbamoyl-phosphate synthase / aspartate carbamoyltransferase / dihydroorotase: cad (131526920).
2) Carbamoyl phosphate <=> N-Carbamoyl-L-aspartate. Carbamoyl phosphate + L-Aspartate <=> Orthophosphate + N-Carbamoyl-L-aspartate (R01397, EC 2.1.3.2). Catalysed by carbamoyl-phosphate synthase / aspartate carbamoyltransferase / dihydroorotase: cad.
3) N-Carbamoyl-L-aspartate <=> (S)-Dihydroorotate. (S)-Dihydroorotate + H2O <=> N-Carbamoyl-L-aspartate (R01993, EC 3.5.2.3). Catalysed by carbamoyl-phosphate synthase / aspartate carbamoyltransferase / dihydroorotase: cad.
4) (S)-Dihydroorotate <=> Orotate. (S)-Dihydroorotate + Quinone <=> Orotate + Hydroquinone (R01868, EC 1.3.5.2). Catalysed by dihydroorotate dehydrogenase: dhodh (131544654).
5) Orotate + 5-Phospho-alpha-D-ribose 1-diphosphate <=> Orotidine 5'-phosphate. Orotidine 5'-phosphate + Diphosphate <=> Orotate + 5-Phospho-alpha-D-ribose 1-diphosphate (R01870, EC 2.4.2.10). Catalysed by uridine monophosphate synthetase: umps (131546706).
6) Orotidine 5'-phosphate <=> UMP. Orotidine 5'-phosphate <=> UMP + CO2 (R00965, EC 4.1.1.23). Catalysed by uridine monophosphate synthetase: umps.

## Reaction sequence 97 (genes listed for only part of it)
1) Propanoyl-CoA <=> Propenoyl-CoA. Electron-transferring flavoprotein + Propanoyl-CoA <=> Reduced electron-transferring flavoprotein + Propenoyl-CoA (R04432, EC 1.3.8.1). Catalysed by butyryl-CoA dehydrogenase: acads. Alternatively: Propanoyl-CoA + Oxygen <=> Propenoyl-CoA + Hydrogen peroxide (R12356, EC 1.3.3.6). Catalysed by acyl-CoA oxidase: acox1, acox3.
2) Propenoyl-CoA <=> 3-Hydroxypropionyl-CoA. 3-Hydroxypropionyl-CoA <=> Propenoyl-CoA + H2O (R03045, EC 4.2.1.17). Catalysed by enoyl-CoA hydratase: echs1; enoyl-CoA hydratase / 3-hydroxyacyl-CoA dehydrogenase / 3,2-trans-enoyl-CoA isomerase: ehhadh; enoyl-CoA hydratase / long-chain 3-hydroxyacyl-CoA dehydrogenase: hadhab, hadhaa.
3) 3-Hydroxypropionyl-CoA <=> 3-Hydroxypropanoate. 3-Hydroxypropanoate + CoA <=> 3-Hydroxypropionyl-CoA + H2O (R03158, EC 3.1.2.4). Catalysed by 3-hydroxyisobutyryl-CoA hydrolase: hibch (131547250).
4) 3-Hydroxypropanoate <=> 3-Oxopropanoate. Reaction R01608. No gene is listed for this step.
5) 3-Oxopropanoate <=> Acetyl-CoA. 3-Oxopropanoate + CoA + NAD+ <=> Acetyl-CoA + CO2 + NADH + H+ (R00705, EC 1.2.1.18, 1.2.1.27). Catalysed by malonate-semialdehyde dehydrogenase (acetylating) / methylmalonate-semialdehyde dehydrogenase: aldh6a1 (131523769). Alternatively: 3-Oxopropanoate + CoA + NADP+ <=> Acetyl-CoA + CO2 + NADPH + H+ (R00706, EC 1.2.1.18). Catalysed by malonate-semialdehyde dehydrogenase (acetylating) / methylmalonate-semialdehyde dehydrogenase: aldh6a1.

## Reaction sequence 98 (genes listed for only part of it)
1) L-Glutamyl-tRNA(Glu) <=> (S)-4-Amino-5-oxopentanoate. Reaction R04109. No gene is listed for this step.
2) (S)-4-Amino-5-oxopentanoate <=> 5-Aminolevulinate. Reaction R02272. No gene is listed for this step.
3) 5-Aminolevulinate <=> Porphobilinogen. Reaction R00036 (131539474, alad), as in step 2 of reaction sequence 21.
4) Porphobilinogen <=> Hydroxymethylbilane. Reaction R00084 (hmbsb, hmbsa), as in step 3 of reaction sequence 21.
5) Hydroxymethylbilane <=> Uroporphyrinogen III. Reaction R03165 (uros), as in step 4 of reaction sequence 21.
6) Uroporphyrinogen III <=> Coproporphyrinogen III. Reaction R03197 (urod), as in step 5 of reaction sequence 21.
7) Coproporphyrinogen III <=> Coproporphyrin III. Coproporphyrinogen III + 3 Oxygen <=> Coproporphyrin III + 3 Hydrogen peroxide (R04178, EC 1.3.3.15). Catalysed by protoporphyrinogen/coproporphyrinogen III oxidase: ppox.
8) Coproporphyrin III <=> Fe-coproporphyrin III. Fe-coproporphyrin III + 2 H+ <=> Coproporphyrin III + Fe2+ (R11329, EC 4.99.1.9). Catalysed by protoporphyrin/coproporphyrin ferrochelatase: fech.
9) Fe-coproporphyrin III <=> Heme. Reaction R11522. No gene is listed for this step.

## Reaction sequence 99 (genes listed for only part of it)
1) Pregnenolone <=> 17alpha-Hydroxypregnenolone. Reaction R03783 (131532047, cyp17a1), as in step 1 of reaction sequence 27.
2) 17alpha-Hydroxypregnenolone <=> 17alpha-Hydroxyprogesterone. 17alpha-Hydroxypregnenolone + NAD+ <=> 17alpha-Hydroxyprogesterone + NADH + H+ (R03327, EC 1.1.1.145, 5.3.3.1). Catalysed by 3beta-hydroxy-Delta5-steroid dehydrogenase / steroid Delta-isomerase: hsd3b1.
3) 17alpha-Hydroxyprogesterone <=> 5alpha-Pregnan-17alpha-ol-3,20-dione. 5alpha-Pregnan-17alpha-ol-3,20-dione + NADP+ <=> 17alpha-Hydroxyprogesterone + NADPH + H+ (R13215, EC 1.3.1.22). Catalysed by 3-oxo-5-alpha-steroid 4-dehydrogenase 1: srd5a1.
4) 5alpha-Pregnan-17alpha-ol-3,20-dione <=> 5alpha-Pregnane-3alpha,17alpha-diol-20-one. Reaction R13216 or R13217. No gene is listed for this step.
5) 5alpha-Pregnane-3alpha,17alpha-diol-20-one <=> Androsterone. 5alpha-Pregnane-3alpha,17alpha-diol-20-one + [Reduced NADPH---hemoprotein reductase] + Oxygen <=> Androsterone + Acetate + [Oxidized NADPH---hemoprotein reductase] + H2O (R13218, EC 1.14.14.32). Catalysed by steroid 17alpha-monooxygenase / 17alpha-hydroxyprogesterone deacetylase: 131532047, cyp17a1.
6) Androsterone <=> Androstan-3alpha,17beta-diol. Androsterone + NADPH + H+ <=> Androstan-3alpha,17beta-diol + NADP+ (R13219, EC 1.1.1.64). Catalysed by testosterone 17beta-dehydrogenase (NADP+): hsd17b3.
7) Androstan-3alpha,17beta-diol <=> Dihydrotestosterone. Androstan-3alpha,17beta-diol + NAD+ <=> Dihydrotestosterone + NADH + H+ (R04330, EC 1.1.1.-). Catalysed by 11-cis-retinol dehydrogenase / 3alpha-hydroxysteroid dehydrogenase: rdh5 (131531002).

## Reaction sequence 100 (genes listed for only part of it)
1) [Protein]-L-serine + UDP-N-acetyl-D-galactosamine <=> Tn antigen. UDP-N-acetyl-D-galactosamine + [Protein]-L-serine <=> UDP + Tn antigen (R05907, EC 2.4.1.41). Catalysed by polypeptide N-acetylgalactosaminyltransferase: galnt1 (131521303), galnt16 (131523731), galnt4 (131525888), galnt12 (131526180), galnt14 (131527344), galnt10 (131528894), 131531985, 131532270, galnt6 (131532689), galnt11 (131533310), galnt18a (131534896), 131534923, 131538543, galntl6 (131538550), galnt8b.1 (131539067), 131539069, galnt7 (131539603), galnt9 (131541529), galnt18b (131543774), galnt3 (131547011), galnt13 (131547436), 131547588, galnt2 (131552224), galnt17 (131554029).
2) Tn antigen <=> Thomsen-Friedenreich antigen. UDP-D-galactose + Tn antigen <=> UDP + Thomsen-Friedenreich antigen (R05908, EC 2.4.1.122). Catalysed by glycoprotein-N-acetylgalactosamine 3-beta-galactosyltransferase: c1galt1a (131525858), c1galt1la (131531783), c1galt1lb (131542799); C1GALT1-specific chaperone 1: c1galt1c1 (131553407).
3) Thomsen-Friedenreich antigen <=> (Gal)1 (GalNAc)1 (GlcNAc)1 (Ser/Thr)1. UDP-N-acetyl-D-glucosamine + Thomsen-Friedenreich antigen <=> UDP + G00025 (R05912, EC 2.4.1.102). Catalysed by N-acetylglucosaminyltransferase 3, mucin type: 131533912, 131534130, 131534231; beta-1,6-N-acetylglucosaminyltransferase 4: gcnt4a (131541456).
4) From the product of step 1: Tn antigen <=> (GalNAc)1 (GlcNAc)1 (Ser/Thr)1. Reaction R05909. No gene is listed for this step.
5) (GalNAc)1 (GlcNAc)1 (Ser/Thr)1 <=> (GalNAc)1 (GlcNAc)2 (Ser/Thr)1. UDP-N-acetyl-D-glucosamine + G00028 <=> UDP + G00029 (R05915, EC 2.4.1.148). Catalysed by N-acetylglucosaminyltransferase 3, mucin type: 131533912, 131534130, 131534231.
6) From the product of step 1: Tn antigen <=> (GalNAc)1 (GlcNAc)1 (Ser/Thr)1. Reaction R05910. No gene is listed for this step.

## Reaction sequence 101 (genes listed for only part of it)
1) L-Aspartate <=> Iminoaspartate. L-Aspartate + NAD+ <=> Iminoaspartate + NADH + H+ (R07410, EC 1.4.1.21). Catalysed by aspartate dehydrogenase: aspdh (131536399). Alternatively: L-Aspartate + NADP+ <=> Iminoaspartate + NADPH + H+ (R07407, EC 1.4.1.21). Catalysed by aspartate dehydrogenase: aspdh.
2) Iminoaspartate <=> Quinolinate. Reaction R04292. No gene is listed for this step.
3) Quinolinate <=> Nicotinate D-ribonucleotide. Reaction R03348. No gene is listed for this step.
4) Nicotinate D-ribonucleotide <=> Deamino-NAD+. Reaction R03005 (nmnat3, nmnat1, nmnat2), as in step 8 of reaction sequence 95.
5) Deamino-NAD+ <=> NAD+. Reaction R00257 (nadsyn1), as in step 9 of reaction sequence 95.

## Reaction sequence 102
1) Octanoyl-[acp] <=> [Lipoyl-carrier protein E2]-N6-octanoyl-L-lysine. Octanoyl-[acp] + Lipoyl-carrier protein E2 <=> [Lipoyl-carrier protein E2]-N6-octanoyl-L-lysine + Acyl-carrier protein (R12427, EC 2.3.1.181). Catalysed by lipoyltransferase 1: lipt1.
2) [Lipoyl-carrier protein E2]-N6-octanoyl-L-lysine <=> Enzyme N6-(dihydrolipoyl)lysine. [Lipoyl-carrier protein E2]-N6-octanoyl-L-lysine + [Fe-S] cluster scaffold protein carrying a [4Fe-4S]2+ cluster + 2 S-Adenosyl-L-methionine + 2 Reduced [2Fe-2S] ferredoxin + 8 H+ <=> Enzyme N6-(dihydrolipoyl)lysine + [Fe-S] cluster scaffold protein + 2 Hydrogen sulfide + 4 Fe2+ + 2 L-Methionine + 2 5'-Deoxyadenosine + 2 Oxidized [2Fe-2S] ferredoxin (R12423, EC 2.8.1.8). Catalysed by lipoyl synthase: lias.
3) From the substrate of step 1: Octanoyl-[acp] <=> [Glycine cleavage system H]-N6-octanoyl-L-lysine. Reaction R12428 (lipt2), as in step 1 of reaction sequence 79.
4) [Glycine cleavage system H]-N6-octanoyl-L-lysine <=> Dihydrolipoylprotein. Reaction R12424 (lias), as in step 2 of reaction sequence 79.

## Reaction sequence 103 (genes listed for only part of it)
1) Betaine <=> N,N-Dimethylglycine. Reaction R13016. No gene is listed for this step.
2) N,N-Dimethylglycine <=> Sarcosine. Reaction R01565 (dmgdh), as in step 2 of reaction sequence 80.
3) Sarcosine <=> Glycine. Sarcosine + H2O + Oxygen <=> Glycine + Formaldehyde + Hydrogen peroxide (R00610, EC 1.5.3.1). Catalysed by sarcosine oxidase / L-pipecolate oxidase: pipox (131554001).
4) Glycine <=> L-Serine. Reaction R00945 (shmt1, shmt2), as in step 1 of reaction sequence 38.
5) L-Serine <=> Pyruvate. L-Serine <=> Pyruvate + Ammonia (R00220, EC 4.3.1.17, 4.3.1.19). Catalysed by threonine dehydratase: 131551791; L-serine/L-threonine ammonia-lyase: sdsl (131522960).

## Reaction sequence 104
1) Dimethylallyl diphosphate + Isopentenyl diphosphate <=> Geranyl diphosphate. Dimethylallyl diphosphate + Isopentenyl diphosphate <=> Diphosphate + Geranyl diphosphate (R01658, EC 2.5.1.1). Catalysed by geranylgeranyl diphosphate synthase, type III: ggps1 (131552568).
2) Geranyl diphosphate + Isopentenyl diphosphate <=> trans,trans-Farnesyl diphosphate. Geranyl diphosphate + Isopentenyl diphosphate <=> Diphosphate + trans,trans-Farnesyl diphosphate (R02003, EC 2.5.1.10). Catalysed by geranylgeranyl diphosphate synthase, type III: ggps1.
3) trans,trans-Farnesyl diphosphate + Isopentenyl diphosphate <=> Geranylgeranyl diphosphate. trans,trans-Farnesyl diphosphate + Isopentenyl diphosphate <=> Diphosphate + Geranylgeranyl diphosphate (R02061, EC 2.5.1.29). Catalysed by geranylgeranyl diphosphate synthase, type III: ggps1.

## Reaction sequence 105 (genes listed for only part of it)
1) Progesterone <=> 11-Deoxycorticosterone. Progesterone + [Reduced NADPH---hemoprotein reductase] + Oxygen <=> 11-Deoxycorticosterone + [Oxidized NADPH---hemoprotein reductase] + H2O (R02213, EC 1.14.14.16). Catalysed by steroid 21-monooxygenase: cyp21a2.
2) 11-Deoxycorticosterone <=> Corticosterone. 11-Deoxycorticosterone + 2 Reduced ferredoxin + Oxygen + 2 H+ <=> Corticosterone + 2 Oxidized ferredoxin + H2O (R03851, EC 1.14.15.4). Catalysed by steroid 11beta-monooxygenase: 131521331.
3) Corticosterone <=> 18-Hydroxycorticosterone. Reaction R03262. No gene is listed for this step.
4) 18-Hydroxycorticosterone <=> Aldosterone. Reaction R03263. No gene is listed for this step.

## Reaction sequence 106 (genes listed for only part of it)
1) Phosphatidate <=> CDP-diacylglycerol. CTP + Phosphatidate <=> Diphosphate + CDP-diacylglycerol (R01799, EC 2.7.7.41). Catalysed by phosphatidate cytidylyltransferase: cds2 (131540291), cds1 (131540775).
2) CDP-diacylglycerol <=> Phosphatidylserine. Reaction R01800. No gene is listed for this step.
3) Phosphatidylserine <=> Phosphatidylethanolamine. Phosphatidylserine <=> Phosphatidylethanolamine + CO2 (R02055, EC 4.1.1.65). Catalysed by phosphatidylserine decarboxylase: pisd (131540538).

## Reaction sequence 107 (genes listed for only part of it)
1) myo-Inositol <=> D-Glucuronate. myo-Inositol + Oxygen <=> D-Glucuronate + H2O (R01184, EC 1.13.99.1). Catalysed by inositol oxygenase: miox (131524756).
2) D-Glucuronate <=> D-Glucuronate 1-phosphate. ATP + D-Glucuronate <=> ADP + D-Glucuronate 1-phosphate (R01476, EC 2.7.1.43). Catalysed by glucuronokinase: gkup (131554341).
3) D-Glucuronate 1-phosphate <=> UDP-glucuronate. Reaction R01381. No gene is listed for this step.

## Further reactions
Obtusifoliol <=> 4alpha-Methyl-5alpha-ergosta-8,14,24(28)-trien-3beta-ol. Obtusifoliol + 3 [Reduced NADPH---hemoprotein reductase] + 3 Oxygen <=> 4alpha-Methyl-5alpha-ergosta-8,14,24(28)-trien-3beta-ol + Formate + 3 [Oxidized NADPH---hemoprotein reductase] + 4 H2O (R05731, EC 1.14.14.154). Catalysed by sterol 14alpha-demethylase: cyp51a1.
4alpha-Methyl-5alpha-ergosta-8,14,24(28)-trien-3beta-ol <=> 4alpha-Methylfecosterol. 4alpha-Methyl-5alpha-ergosta-8,14,24(28)-trien-3beta-ol + NADPH + H+ <=> 4alpha-Methylfecosterol + NADP+ (R07483, EC 1.3.1.70). Catalysed by Delta14-sterol reductase: tm7sf2.
4alpha-Methylfecosterol <=> 24-Methylenelophenol (R07484, EC 5.3.3.5). Catalysed by cholestenol Delta-isomerase: ebp.
Delta7-Avenasterol <=> 5-Dehydroavenasterol. Delta7-Avenasterol + 2 Ferrocytochrome b5 + Oxygen + 2 H+ <=> 5-Dehydroavenasterol + 2 Ferricytochrome b5 + 2 H2O (R07486, EC 1.14.19.20). Catalysed by Delta7-sterol 5-desaturase: sc5d.
5-Dehydroavenasterol <=> Isofucosterol (R07487, EC 1.3.1.21). Catalysed by 7-dehydrocholesterol reductase: dhcr7.
Isofucosterol <=> beta-Sitosterol. Isofucosterol + NADPH + H+ <=> beta-Sitosterol + NADP+ (R07488, EC 1.3.1.-). Catalysed by Delta24-sterol reductase: dhcr24.
Episterol <=> 5-Dehydroepisterol. Episterol + 2 Ferrocytochrome b5 + Oxygen + 2 H+ <=> 5-Dehydroepisterol + 2 Ferricytochrome b5 + 2 H2O (R07491, EC 1.14.19.20). Catalysed by Delta7-sterol 5-desaturase: sc5d.

The pathway described above: Metabolic pathways - Onychostoma macrolepis
KEGG pathway omc01100
